EMBL GEMs Thiobacimonas profunda JLT2016: Glycine and Serine Metabolism
Organism: Thiobacimonas profunda JLT2016
9 reactions and 13 genes.
The model file names no subsystems; reactions are grouped by the subsystem or pathway that their identifiers have in BiGG, VMH, KEGG or MetaCyc, so a group may be only a fragment of its pathway.

1. D-serine dehydrogenase
   NADP+ + D-Serine <=> 2-Aminomalonate semialdehyde + H+ + NADPH  (cytosol)
   Genes: WP_076623021.1 or WP_076624792.1

2. L-serine dehydrogenase, EC 1.1.1.276
   NADP+ + L-Serine <=> 2-Aminomalonate semialdehyde + H+ + NADPH  (cytosol)
   Genes: WP_076623021.1 or WP_076624457.1 or WP_076624792.1

3. Glycerate kinase, EC 2.7.1.31
   ATP + (R)-Glycerate => D-Glycerate 2-phosphate + ADP + H+  (cytosol)
   Genes: WP_076624445.1

4. Phosphoglycerate dehydrogenase, EC 1.1.1.95
   3-Phospho-D-glycerate + NAD+ => 3-Phosphohydroxypyruvate + H+ + NADH  (cytosol)
   Genes: WP_076623206.1 or WP_076624281.1 or WP_076624374.1

5. Phosphoserine transaminase, EC 2.6.1.52
   3-Phosphohydroxypyruvate + L-Glutamate => 2-Oxoglutarate + O-Phospho-L-serine  (cytosol)
   Genes: WP_076623205.1

6. Phosphoserine phosphatase (L-serine), EC 3.1.3.3
   H2O + O-Phospho-L-serine => Phosphate + L-Serine  (cytosol)
   Genes: WP_076622556.1

7. Glycine hydroxymethyltransferase, reversible, EC 2.1.2.1
   L-Serine + 5,6,7,8-Tetrahydrofolate <=> Glycine + H2O + 5,10-Methylenetetrahydrofolate  (cytosol)
   Genes: WP_017468042.1

8. L-serine deaminase, EC 4.3.1.19
   L-Serine => Ammonium + Pyruvate  (cytosol)
   Genes: WP_076622059.1 or WP_076623147.1

9. L-threonine dehydrogenase, EC 1.1.1.103
   NAD+ + L-Threonine => L-2-Amino-3-oxobutanoate + H+ + NADH  (cytosol)
   Genes: WP_076625547.1